One subsystem of SRR9275439.asm1 (Gibbons-Lab/2021_microbiome_course_data), a genome-scale metabolic model of an organism or community that the file does not name: 18 reactions and 12 genes.
The model file names no subsystems; reactions are grouped by the subsystem or pathway that their identifiers have in BiGG, VMH, KEGG or MetaCyc, so a group may be only a fragment of its pathway.

1. Tetrahydrodipicolinate acetyltransferase, EC 2.3.1.-, 2.3.1.89
   Acetyl-CoA + H2O + 2,3,4,5-Tetrahydrodipicolinate <-> N Acetyl L 2 amino 6 oxopimelate + CoA  (cytosol)

2. Acetyl L L diaminopimelate aminotransferase
   N Acetyl L 2 amino 6 oxopimelate + L-Glutamate -> N6 Acetyl LL 2 6 diaminopimelate + 2-Oxoglutarate  (cytosol)
   Genes: k141_40_11

3. N6 acetyl LL 2 6 diaminoheptanedioate amidohydrolase
   N6 Acetyl LL 2 6 diaminopimelate + H2O <-> LL-2,6-Diaminoheptanedioate + Acetate  (cytosol)

4. Histidinol phosphate transaminase, EC 2.6.1.9
   L-Glutamate + 3-(Imidazol-4-yl)-2-oxopropyl phosphate <-> 2-Oxoglutarate + L-Histidinol phosphate  (cytosol)
   Genes: k141_32_180

5. Dihydroxy acid dehydratase  2 3 dihydroxy 3 methylpentanoate
   (R)-2,3-Dihydroxy-3-methylpentanoate -> R 2 Oxo 3 methylpentanoate + H2O  (cytosol)
   Genes: k141_110_59

6. Isoleucine dehydrogenase, EC 1.4.1.20, 1.4.1.9
   H2O + L-Isoleucine + NAD+ <-> R 2 Oxo 3 methylpentanoate + H+ + NADH + Ammonium  (cytosol)

7. Imidazole glycerol 3 phosphate synthase, EC 2.4.2.-, 4.1.3.-
   L-Glutamine + 5-[(5-phospho-1-deoxyribulos-1-ylamino)methylideneamino]-1-(5-phosphoribosyl)imidazole-4-carboxamide -> 5-Amino-1-(5-Phospho-D-ribosyl)imidazole-4-carboxamide + D-erythro-1-(Imidazol-4-yl)glycerol 3-phosphate + L-Glutamate + H+  (cytosol)
   Genes: k141_35_164 or (k141_35_162 and k141_35_164)

8. Imidazoleglycerol phosphate dehydratase, EC 4.2.1.19
   D-erythro-1-(Imidazol-4-yl)glycerol 3-phosphate -> H2O + 3-(Imidazol-4-yl)-2-oxopropyl phosphate  (cytosol)
   Genes: k141_32_181

9. Imidazolonepropionase, EC 3.5.2.7
   4-Imidazolone-5-propanoate + H2O -> N-Formimidoyl-L-glutamate  (cytosol)
   Genes: k141_136_78

10. L methionine S oxide reductase  trdrd, EC 1.8.4.13, 1.8.4.14
   L Methionine S oxide + Reduced thioredoxin -> H2O + L-Methionine + Oxidized thioredoxin  (cytosol)
   Genes: k141_76_103

11. L methionine R oxide  H2O2
   Hydrogen peroxide + L-Methionine -> H2O + L methionine R oxide  (cytosol)
   Genes: k141_76_103

12. L methionine R oxide reductase  trdrd
   L methionine R oxide + Reduced thioredoxin -> H2O + L-Methionine + Oxidized thioredoxin  (cytosol)
   Genes: k141_76_103

13. Phosphoribosyl AMP cyclohydrolase, EC 3.5.4.19
   H2O + 1-(5-Phosphoribosyl)-AMP -> 1-(5-Phosphoribosyl)-5-[(5-phosphoribosylamino)methylideneamino]imidazole-4-carboxamide  (cytosol)
   Genes: k141_35_165

14. 5 deoxyribos 5 ylhomocysteinase, EC 4.4.1.21
   H2O + S-Ribosyl-L-homocysteine -> L-Homocysteine + D-Ribose  (cytosol)

15. Sulfinoalanine decarboxylase, EC 4.1.1.15, 4.1.1.29
   L-Cysteate + H+ -> CO2 + Taurine  (cytosol)

16. O succinylhomoserine lyase  methanethiol, EC 4.2.99.9
   Methanethiol + O-Succinyl-L-homoserine -> H+ + L-Methionine + Succinate  (cytosol)
   Genes: k141_33_121

17. Tryptophanase  L cysteine, EC 4.4.1.1, 4.4.1.28, 4.4.1.8
   L-Cysteine + H2O -> Hydrogen sulfide + Ammonium + Pyruvate  (cytosol)
   Genes: k141_40_38

18. 2 keto 4 methylthiobutyrate transamination
   2-keto-4-methylthiobutyrate + L-Aspartate -> L-Methionine + Oxaloacetate  (cytosol)
   Genes: k141_25_19

Genes: k141_40_11, k141_110_59, k141_32_180, k141_35_164, k141_35_162, k141_32_181, k141_136_78, k141_76_103, k141_35_165, k141_33_121, k141_40_38, k141_25_19

Subsystem: Amino acids and related molecules